A KEGG organism pathway
Organism: Liquorilactobacillus mali (Prokaryotes > Bacteria > Bacilli > Liquorilactobacillus)
Projected from a reference pathway through KEGG orthologs, so not all of it need apply to this organism.
Only part of this genome's gene assignments is listed here. (part 2 of 2)

Further reactions:
  Menaquinone <=> Menaquinol. Menaquinone + H+ + NADH <=> Menaquinol + NAD+ (R02964, EC 1.6.5.2). Catalysed by NAD(P)H dehydrogenase (quinone): LM596_05820, LM596_12010; NAD(P)H dehydrogenase (quinone): LM596_05895, LM596_11290.
  Phylloquinol <=> Phylloquinone. Phylloquinone + NADH + H+ <=> Phylloquinol + NAD+ (R03816, EC 1.6.5.2). Catalysed by NAD(P)H dehydrogenase (quinone): LM596_05820, LM596_12010; NAD(P)H dehydrogenase (quinone): LM596_05895, LM596_11290.
  (S)-2-Acetolactate <=> (R)-Acetoin. (S)-2-Acetolactate <=> (R)-Acetoin + CO2 (R02948, EC 4.1.1.5). Catalysed by acetolactate decarboxylase: budA (LM596_10585).
  Diacetyl <=> (S)-Acetoin. Diacetyl + NADH + H+ <=> (S)-Acetoin + NAD+ (R09078, EC 1.1.1.304). Catalysed by meso-butanediol dehydrogenase / (S,S)-butanediol dehydrogenase / diacetyl reductase: LM596_10360.
  2-Oxoglutarate <=> Succinyl-CoA. 2-Oxoglutarate + CoA + NAD+ <=> Succinyl-CoA + CO2 + NADH + H+ (R08549, EC 1.2.1.105). Catalysed by dihydrolipoyl dehydrogenase: lpdA.
  L-Glutamate <=> 2-Oxoglutarate. 2 L-Glutamate + NADP+ <=> L-Glutamine + 2-Oxoglutarate + NADPH + H+ (R00114, EC 1.4.1.13). Catalysed by glutamate synthase (NADPH) large chain: gltB (LM596_11650); glutamate synthase (NADPH) small chain: LM596_11645.
  L-Glutamate <=> L-Glutamyl 5-phosphate. ATP + L-Glutamate <=> ADP + L-Glutamyl 5-phosphate (R00239, EC 2.7.2.11). Catalysed by glutamate 5-kinase: proB (LM596_01120).
  L-Glutamate <=> N-Acetyl-L-glutamate. Acetyl-CoA + L-Glutamate <=> CoA + N-Acetyl-L-glutamate (R00259, EC 2.3.1.1). Catalysed by glutamate N-acetyltransferase / amino-acid N-acetyltransferase: argJ (LM596_10605); N-acetylglutamate synthase: LM596_08360.
  N-Acetyl-L-glutamate <=> N-Acetyl-L-glutamate 5-phosphate. ATP + N-Acetyl-L-glutamate <=> ADP + N-Acetyl-L-glutamate 5-phosphate (R02649, EC 2.7.2.8). Catalysed by acetylglutamate kinase: argB (LM596_10610).
  3-Phospho-D-glycerate <=> 3-Phospho-D-glyceroyl phosphate. ATP + 3-Phospho-D-glycerate <=> ADP + 3-Phospho-D-glyceroyl phosphate (R01512, EC 2.7.2.3). Catalysed by phosphoglycerate kinase: LM596_03420.
  3-Phospho-D-glycerate <=> 3-Phosphonooxypyruvate. 3-Phospho-D-glycerate + NAD+ <=> 3-Phosphonooxypyruvate + NADH + H+ (R01513, EC 1.1.1.95). Catalysed by D-3-phosphoglycerate dehydrogenase / 2-oxoglutarate reductase: LM596_09390, LM596_11345.
  L-Serine <=> Pyruvate. L-Serine <=> Pyruvate + Ammonia (R00220, EC 4.3.1.19). Catalysed by threonine dehydratase: LM596_05585, ilvA (LM596_10540).
  O-Phospho-L-serine <=> 3-Phosphonooxypyruvate. O-Phospho-L-serine + 2-Oxoglutarate <=> 3-Phosphonooxypyruvate + L-Glutamate (R04173, EC 2.6.1.52). Catalysed by phosphoserine aminotransferase: serC (LM596_11350).
  L-Cystathionine <=> L-Homocysteine. L-Cystathionine + H2O <=> L-Homocysteine + Ammonia + Pyruvate (R01286, EC 4.4.1.13). Catalysed by cysteine-S-conjugate beta-lyase: LM596_04150, LM596_06430, LM596_08415; cysteine-S-conjugate beta-lyase: LM596_10275.
  2-(2'-Methylthio)ethylmalic acid <=> 3-(2'-Methylthio)ethylmalic acid (R08620, EC 4.2.1.170). Catalysed by 3-isopropylmalate/(R)-2-methylmalate dehydratase large subunit: leuC.
  2-Oxo-5-methylthiopentanoic acid <=> Homomethionine. 2-Oxo-5-methylthiopentanoic acid + L-Amino acid <=> Homomethionine + 2-Oxo acid (R08622, EC 2.6.1.-). Catalysed by branched-chain amino acid aminotransferase: LM596_00320.
  L-Homocysteine <=> L-Methionine. 5-Methyltetrahydropteroyltri-L-glutamate + L-Homocysteine <=> Tetrahydropteroyltri-L-glutamate + L-Methionine (R04405, EC 2.1.1.14). Catalysed by 5-methyltetrahydropteroyltriglutamate--homocysteine methyltransferase: metE (LM596_10190).
  L-Homocysteine <=> L-Methionine. S-Methyl-L-methionine + L-Homocysteine <=> 2 L-Methionine (R11063, EC 2.1.1.10). Catalysed by homocysteine S-methyltransferase: mmuM (LM596_09715).
  D-Glycerate <=> 2-Phospho-D-glycerate. D-Glycerate + ATP <=> 2-Phospho-D-glycerate + ADP (R08572, EC 2.7.1.165). Catalysed by glycerate 2-kinase: LM596_09250.
  2-Phospho-D-glycerate <=> Phosphoenolpyruvate. 2-Phospho-D-glycerate <=> Phosphoenolpyruvate + H2O (R00658, EC 4.2.1.11). Catalysed by enolase 1/2/3: LM596_03430.
  2-Phospho-D-glycerate <=> 3-Phospho-D-glycerate (R01518, EC 5.4.2.11). Catalysed by 2,3-bisphosphoglycerate-dependent phosphoglycerate mutase: LM596_02895, LM596_10270, LM596_11065.
  Ammonia <=> L-Glutamine. L-Glutamine + H2O <=> L-Glutamate + Ammonia (R00256, EC 3.5.1.2, 6.3.5.5). Catalysed by carbamoyl-phosphate synthase large subunit: carB; carbamoyl-phosphate synthase small subunit: LM596_04195; phosphoribosylformylglycinamidine synthase subunit PurQ / glutaminase: purQ (LM596_03730).
  L-Proline <=> (S)-1-Pyrroline-5-carboxylate. L-Proline + NAD+ <=> (S)-1-Pyrroline-5-carboxylate + NADH + H+ (R01248, EC 1.5.1.2). Catalysed by pyrroline-5-carboxylate reductase: proC (LM596_02820).
  L-Proline <=> (S)-1-Pyrroline-5-carboxylate. L-Proline + NADP+ <=> (S)-1-Pyrroline-5-carboxylate + NADPH + H+ (R01251, EC 1.5.1.2). Catalysed by pyrroline-5-carboxylate reductase: proC.
  ATP + Glycerol <=> ADP + sn-Glycerol 3-phosphate (R00847, EC 2.7.1.30). Catalysed by glycerol kinase: glpK (LM596_00705), glpK (LM596_00800).
  Phosphatidate <=> CDP-diacylglycerol. CTP + Phosphatidate <=> Diphosphate + CDP-diacylglycerol (R01799, EC 2.7.7.41). Catalysed by phosphatidate cytidylyltransferase: LM596_06665.
  Phosphatidate <=> 1-Acyl-sn-glycerol 3-phosphate. Phosphatidate + CoA <=> 1-Acyl-sn-glycerol 3-phosphate + Acyl-CoA (R02241, EC 2.3.1.51). Catalysed by 1-acyl-sn-glycerol-3-phosphate acyltransferase: LM596_06710.
  1,2-Diacyl-sn-glycerol <=> Phosphatidate. ATP + 1,2-Diacyl-sn-glycerol <=> ADP + Phosphatidate (R02240, EC 2.7.1.107). Catalysed by diacylglycerol kinase (ATP): LM596_01035.
  ADP <=> ATP. ATP + NDP <=> ADP + Nucleoside triphosphate (R00331, EC 2.7.4.6). Catalysed by nucleoside-diphosphate kinase: LM596_05650.
  L-Glutamate 5-semialdehyde <=> L-Glutamyl 5-phosphate. L-Glutamate 5-semialdehyde + Orthophosphate + NADP+ <=> L-Glutamyl 5-phosphate + NADPH + H+ (R03313, EC 1.2.1.41). Catalysed by glutamate-5-semialdehyde dehydrogenase: LM596_01125.
  N-Acetyl-L-glutamate 5-semialdehyde <=> N-Acetyl-L-glutamate 5-phosphate. N-Acetyl-L-glutamate 5-semialdehyde + Orthophosphate + NADP+ <=> N-Acetyl-L-glutamate 5-phosphate + NADPH + H+ (R03443, EC 1.2.1.38). Catalysed by N-acetyl-gamma-glutamyl-phosphate reductase: LM596_10600.
  L-Ornithine <=> Putrescine. L-Ornithine <=> Putrescine + CO2 (R00670, EC 4.1.1.17). Catalysed by ornithine decarboxylase: LM596_00670.
  sn-Glycerol 3-phosphate <=> Glycerone phosphate. sn-Glycerol 3-phosphate + NAD+ <=> Glycerone phosphate + NADH + H+ (R00842, EC 1.1.1.94). Catalysed by glycerol-3-phosphate dehydrogenase (NAD(P)+): LM596_03250.
  sn-Glycerol 3-phosphate <=> Glycerone phosphate. sn-Glycerol 3-phosphate + NADP+ <=> Glycerone phosphate + NADPH + H+ (R00844, EC 1.1.1.94). Catalysed by glycerol-3-phosphate dehydrogenase (NAD(P)+): LM596_03250.
  sn-Glycerol 3-phosphate <=> Glycerone phosphate. sn-Glycerol 3-phosphate + Oxygen <=> Glycerone phosphate + Hydrogen peroxide (R00846, EC 1.1.3.21). Catalysed by alpha-glycerophosphate oxidase: LM596_00715.
  sn-Glycerol 3-phosphate <=> Glycerone phosphate. sn-Glycerol 3-phosphate + FAD <=> Glycerone phosphate + FADH2 (R00848, EC 1.1.5.3). Catalysed by glycerol-3-phosphate dehydrogenase: LM596_00805.
  sn-Glycerol 3-phosphate <=> 1-Acyl-sn-glycerol 3-phosphate. Acyl phosphate + sn-Glycerol 3-phosphate <=> 1-Acyl-sn-glycerol 3-phosphate + Orthophosphate (R12241, EC 2.3.1.275). Catalysed by acyl phosphate:glycerol-3-phosphate acyltransferase: LM596_06195.
  D-Ribulose 5-phosphate <=> D-Xylulose 5-phosphate (R01529, EC 5.1.3.1). Catalysed by ribulose-phosphate 3-epimerase: LM596_07805, rpe (LM596_11600).
  2-Polyprenyl-6-methoxy-1,4-benzoquinone <=> 2-Polyprenyl-3-methyl-6-methoxy-1,4-benzoquinone. 2-Polyprenyl-6-methoxy-1,4-benzoquinone + S-Adenosyl-L-methionine <=> 2-Polyprenyl-3-methyl-6-methoxy-1,4-benzoquinone + S-Adenosyl-L-homocysteine (R08774). Catalysed by demethylmenaquinone methyltransferase / 2-methoxy-6-polyprenyl-1,4-benzoquinol methylase: LM596_10750.
  D-Fructose 6-phosphate <=> D-Fructose 1,6-bisphosphate. ATP + D-Fructose 6-phosphate <=> ADP + D-Fructose 1,6-bisphosphate (R00756, EC 2.7.1.11). Catalysed by 6-phosphofructokinase 1: pfkA (LM596_06385).
  D-Fructose 1,6-bisphosphate <=> Glycerone phosphate + D-Glyceraldehyde 3-phosphate (R01068, EC 4.1.2.13). Catalysed by fructose-bisphosphate aldolase, class II: LM596_00845, LM596_08915, LM596_11945.
  D-Glyceraldehyde 3-phosphate <=> Glycerone phosphate (R01015, EC 5.3.1.1). Catalysed by triosephosphate isomerase (TIM): LM596_03425.
  D-Glyceraldehyde 3-phosphate <=> 3-Phospho-D-glyceroyl phosphate. D-Glyceraldehyde 3-phosphate + Orthophosphate + NAD+ <=> 3-Phospho-D-glyceroyl phosphate + NADH + H+ (R01061, EC 1.2.1.12). Catalysed by glyceraldehyde 3-phosphate dehydrogenase (phosphorylating): gap (LM596_03415), gap (LM596_11915).
  D-Glyceraldehyde 3-phosphate + D-Fructose 6-phosphate <=> D-Erythrose 4-phosphate + D-Xylulose 5-phosphate. D-Fructose 6-phosphate + D-Glyceraldehyde 3-phosphate <=> D-Erythrose 4-phosphate + D-Xylulose 5-phosphate (R01067, EC 2.2.1.1). Catalysed by transketolase: tkt (LM596_11610).
  D-Glyceraldehyde 3-phosphate + Sedoheptulose 7-phosphate <=> D-Xylulose 5-phosphate + D-Ribose 5-phosphate. Sedoheptulose 7-phosphate + D-Glyceraldehyde 3-phosphate <=> D-Ribose 5-phosphate + D-Xylulose 5-phosphate (R01641, EC 2.2.1.1). Catalysed by transketolase: tkt.
  D-Ribose 5-phosphate <=> 5-Phospho-alpha-D-ribose 1-diphosphate. ATP + D-Ribose 5-phosphate <=> AMP + 5-Phospho-alpha-D-ribose 1-diphosphate (R01049, EC 2.7.6.1). Catalysed by ribose-phosphate pyrophosphokinase: LM596_01130, LM596_02565.
  D-Ribose 5-phosphate <=> D-Ribulose 5-phosphate (R01056, EC 5.3.1.6). Catalysed by ribose 5-phosphate isomerase A: rpiA (LM596_02905), LM596_09550; ribose 5-phosphate isomerase B: LM596_05615, rpiB (LM596_11595).
  D-Glyceraldehyde 3-phosphate + Sedoheptulose 7-phosphate <=> D-Erythrose 4-phosphate + D-Fructose 6-phosphate. Sedoheptulose 7-phosphate + D-Glyceraldehyde 3-phosphate <=> D-Erythrose 4-phosphate + D-Fructose 6-phosphate (R08575, EC 2.2.1.2). Catalysed by transaldolase: LM596_11605.
  D-Fructose 6-phosphate <=> D-Fructose 1,6-bisphosphate. D-Fructose 1,6-bisphosphate + H2O <=> D-Fructose 6-phosphate + Orthophosphate (R00762, EC 3.1.3.11). Catalysed by fructose-1,6-bisphosphatase III: LM596_10285.
  L-2-Aminoadipate <=> 2-Oxoadipate. L-2-Aminoadipate + 2-Oxoglutarate <=> 2-Oxoadipate + L-Glutamate (R01939, EC 2.6.1.39). Catalysed by 2-aminoadipate transaminase: LM596_03765.
  2-Oxoadipate <=> Glutaryl-CoA. 2-Oxoadipate + CoA + NAD+ <=> Glutaryl-CoA + CO2 + NADH + H+ (R01933, EC 1.2.1.-). Catalysed by dihydrolipoyl dehydrogenase: lpdA.
  Indole <=> L-Tryptophan. L-Serine + Indole <=> L-Tryptophan + H2O (R00674, EC 4.2.1.20). Catalysed by tryptophan synthase alpha chain: LM596_09680; tryptophan synthase beta chain: trpB.
  2,3,4,5-Tetrahydrodipicolinate <=> N-Acetyl-L-2-amino-6-oxopimelate. 2,3,4,5-Tetrahydrodipicolinate + Acetyl-CoA + H2O <=> N-Acetyl-L-2-amino-6-oxopimelate + CoA (R04364, EC 2.3.1.89). Catalysed by tetrahydrodipicolinate N-acetyltransferase: dapD (LM596_08765).
  Prephenate <=> 3-(4-Hydroxyphenyl)pyruvate. Prephenate + NAD+ <=> 3-(4-Hydroxyphenyl)pyruvate + CO2 + NADH + H+ (R01728, EC 1.3.1.12). Catalysed by prephenate dehydrogenase: LM596_00595.
  Isocitrate <=> Oxalosuccinate. Isocitrate + NADP+ <=> Oxalosuccinate + NADPH + H+ (R01899, EC 1.1.1.42). Catalysed by isocitrate dehydrogenase: LM596_09725.
  Oxalosuccinate <=> 2-Oxoglutarate. Oxalosuccinate <=> 2-Oxoglutarate + CO2 (R00268, EC 1.1.1.42). Catalysed by isocitrate dehydrogenase: LM596_09725.
  (S)-Malate <=> Fumarate. (S)-Malate <=> Fumarate + H2O (R01082, EC 4.2.1.2). Catalysed by fumarate hydratase, class II: LM596_00865.
  D-Glucose 1-phosphate <=> alpha-D-Glucose 6-phosphate (R00959, EC 5.4.2.2). Catalysed by phosphoglucomutase: LM596_03260.
  alpha-D-Glucose 6-phosphate <=> beta-D-Glucose 6-phosphate (R02739, EC 5.3.1.9). Catalysed by glucose-6-phosphate isomerase: LM596_08845.
  beta-D-Glucose 6-phosphate <=> D-Glucono-1,5-lactone 6-phosphate. beta-D-Glucose 6-phosphate + NADP+ <=> D-Glucono-1,5-lactone 6-phosphate + NADPH + H+ (R02736, EC 1.1.1.363, 1.1.1.49). Catalysed by glucose-6-phosphate 1-dehydrogenase: LM596_03905.
  D-Glucono-1,5-lactone 6-phosphate <=> 6-Phospho-D-gluconate. D-Glucono-1,5-lactone 6-phosphate + H2O <=> 6-Phospho-D-gluconate (R02035, EC 3.1.1.31). Catalysed by 6-phosphogluconolactonase: LM596_03560.
  6-Phospho-D-gluconate <=> D-Ribulose 5-phosphate. 6-Phospho-D-gluconate + NADP+ <=> D-Ribulose 5-phosphate + CO2 + NADPH + H+ (R01528, EC 1.1.1.44). Catalysed by 6-phosphogluconate dehydrogenase: gndA (LM596_07140).
  6-Phospho-D-gluconate <=> D-Ribulose 5-phosphate. 6-Phospho-D-gluconate + NAD+ <=> D-Ribulose 5-phosphate + CO2 + NADH + H+ (R10221, EC 1.1.1.343). Catalysed by 6-phosphogluconate dehydrogenase: gndA.
  beta-D-Glucose 6-phosphate <=> D-Glucono-1,5-lactone 6-phosphate. beta-D-Glucose 6-phosphate + NAD+ <=> D-Glucono-1,5-lactone 6-phosphate + NADH + H+ (R10907, EC 1.1.1.363). Catalysed by glucose-6-phosphate 1-dehydrogenase: LM596_03905.
  alpha-D-Glucose 6-phosphate <=> beta-D-Fructose 6-phosphate (R02740, EC 5.3.1.9). Catalysed by glucose-6-phosphate isomerase: LM596_08845.
  alpha-D-Glucose 6-phosphate <=> D-Fructose 6-phosphate (R13199, EC 5.3.1.9). Catalysed by glucose-6-phosphate isomerase: LM596_08845.
  D-Glucose 1-phosphate <=> D-Glucose 6-phosphate (R08639, EC 5.4.2.2). Catalysed by phosphoglucomutase: LM596_03260.
  D-Glucose 6-phosphate <=> D-Glucose. ATP + D-Glucose <=> ADP + D-Glucose 6-phosphate (R00299, EC 2.7.1.2). Catalysed by glucokinase: LM596_07890.
  D-Glucose 6-phosphate <=> D-Fructose 6-phosphate (R00771, EC 5.3.1.9). Catalysed by glucose-6-phosphate isomerase: LM596_08845.
  1D-myo-Inositol 3-phosphate <=> myo-Inositol. 1D-myo-Inositol 3-phosphate + H2O <=> myo-Inositol + Orthophosphate (R01187, EC 3.1.3.25). Catalysed by myo-inositol-1(or 4)-monophosphatase: LM596_07260.
  myo-Inositol <=> 2,4,6/3,5-Pentahydroxycyclohexanone. myo-Inositol + NAD+ <=> 2,4,6/3,5-Pentahydroxycyclohexanone + NADH + H+ (R01183, EC 1.1.1.18). Catalysed by myo-inositol 2-dehydrogenase / D-chiro-inositol 1-dehydrogenase: iolG (LM596_10890), LM596_10895, LM596_10900.
  L-Homoserine <=> O-Succinyl-L-homoserine. Succinyl-CoA + L-Homoserine <=> CoA + O-Succinyl-L-homoserine (R01777, EC 2.3.1.46). Catalysed by homoserine O-succinyltransferase/O-acetyltransferase: LM596_04160.
  O-Succinyl-L-homoserine <=> Succinate + L-Cystathionine. O-Succinyl-L-homoserine + L-Cysteine <=> L-Cystathionine + Succinate (R03260, EC 2.5.1.48). Catalysed by cystathionine gamma-synthase: LM596_04155.
  L-Threonine <=> 2-Oxobutanoate. L-Threonine <=> 2-Oxobutanoate + Ammonia (R00996, EC 4.3.1.19). Catalysed by threonine dehydratase: LM596_05585, ilvA.
  Penicillin <=> Penicilloic acid. Penicillin + H2O <=> Penicilloic acid (R06363, EC 3.5.2.6). Catalysed by beta-lactamase class A: LM596_05595.
  Fe-coproporphyrin III <=> Coproporphyrin III. Fe-coproporphyrin III + 2 H+ <=> Coproporphyrin III + Fe2+ (R11329, EC 4.99.1.9). Catalysed by protoporphyrin/coproporphyrin ferrochelatase: LM596_10640.
  Aminofructose 6-phosphate <=> Iminoerythrose 4-phosphate. Aminofructose 6-phosphate + D-Ribose 5-phosphate <=> Iminoerythrose 4-phosphate + Sedoheptulose 7-phosphate (R06590, EC 2.2.1.1). Catalysed by transketolase: tkt.
  AMP <=> ADP. ATP + AMP <=> 2 ADP (R00127, EC 2.7.4.3). Catalysed by adenylate kinase: LM596_01865.
  IMP <=> 1-(5'-Phosphoribosyl)-5-formamido-4-imidazolecarboxamide. IMP + H2O <=> 1-(5'-Phosphoribosyl)-5-formamido-4-imidazolecarboxamide (R01127, EC 3.5.4.10). Catalysed by phosphoribosylaminoimidazolecarboxamide formyltransferase / IMP cyclohydrolase: purH (LM596_03755).
  IMP <=> Xanthosine 5'-phosphate. IMP + NAD+ + H2O <=> Xanthosine 5'-phosphate + NADH + H+ (R01130, EC 1.1.1.205). Catalysed by IMP dehydrogenase: guaB (LM596_10775).
  Xanthosine 5'-phosphate <=> Xanthine. Xanthosine 5'-phosphate + Diphosphate <=> Xanthine + 5-Phospho-alpha-D-ribose 1-diphosphate (R02142, EC 2.4.2.22, 2.4.2.8). Catalysed by hypoxanthine phosphoribosyltransferase: hpt (LM596_02760); xanthine phosphoribosyltransferase: LM596_02050.
  L-Asparagine <=> L-Aspartate. L-Asparagine + H2O <=> L-Aspartate + Ammonia (R00485, EC 3.5.1.1). Catalysed by L-asparaginase: LM596_03085.
  N-Acetylornithine <=> L-Ornithine. N-Acetylornithine + H2O <=> Acetate + L-Ornithine (R00669, EC 3.5.1.16). Catalysed by acetylornithine deacetylase: LM596_04550.
  (S)-Lactate <=> Pyruvate. (S)-Lactate + NAD+ <=> Pyruvate + NADH + H+ (R00703, EC 1.1.1.27). Catalysed by L-lactate dehydrogenase: LM596_00310, LM596_02005, LM596_02720.
  Ethanol <=> Acetaldehyde. Ethanol + NAD+ <=> Acetaldehyde + NADH + H+ (R00754, EC 1.1.1.1). Catalysed by acetaldehyde dehydrogenase / alcohol dehydrogenase: adhE (LM596_09920).
  5-Phosphoribosylamine <=> 5-Phospho-alpha-D-ribose 1-diphosphate. 5-Phosphoribosylamine + Diphosphate + L-Glutamate <=> L-Glutamine + 5-Phospho-alpha-D-ribose 1-diphosphate + H2O (R01072, EC 2.4.2.14). Catalysed by amidophosphoribosyltransferase: LM596_03740.
  L-Leucine <=> 4-Methyl-2-oxopentanoate. L-Leucine + 2-Oxoglutarate <=> 4-Methyl-2-oxopentanoate + L-Glutamate (R01090, EC 2.6.1.42). Catalysed by branched-chain amino acid aminotransferase: LM596_00320.
  beta-D-Glucose <=> beta-D-Glucose 6-phosphate. ATP + beta-D-Glucose <=> ADP + beta-D-Glucose 6-phosphate (R01600, EC 2.7.1.2). Catalysed by glucokinase: LM596_07890.
  Apo-[acyl-carrier protein] <=> Acyl-carrier protein. CoA + Apo-[acyl-carrier protein] <=> Adenosine 3',5'-bisphosphate + Acyl-carrier protein (R01625, EC 2.7.8.7). Catalysed by holo-[acyl-carrier protein] synthase: LM596_02695.
  alpha-D-Glucose <=> alpha-D-Glucose 6-phosphate. ATP + alpha-D-Glucose <=> ADP + alpha-D-Glucose 6-phosphate (R01786, EC 2.7.1.2). Catalysed by glucokinase: LM596_07890.
  N-Acetylornithine <=> N-Acetyl-L-glutamate 5-semialdehyde. N-Acetylornithine + 2-Oxoglutarate <=> N-Acetyl-L-glutamate 5-semialdehyde + L-Glutamate (R02283, EC 2.6.1.11). Catalysed by acetylornithine/N-succinyldiaminopimelate aminotransferase: LM596_10615.
  Prunasin <=> Mandelonitrile. Prunasin + H2O <=> Mandelonitrile + D-Glucose (R02558, EC 3.2.1.21). Catalysed by beta-glucosidase: bglX.
  N6-Acetyl-LL-2,6-diaminoheptanedioate <=> LL-2,6-Diaminoheptanedioate. N6-Acetyl-LL-2,6-diaminoheptanedioate + H2O <=> Acetate + LL-2,6-Diaminoheptanedioate (R02733, EC 3.5.1.47). Catalysed by N-acetyldiaminopimelate deacetylase: LM596_08760.
  (R,R)-Butane-2,3-diol <=> (R)-Acetoin. (R,R)-Butane-2,3-diol + NAD+ <=> (R)-Acetoin + NADH + H+ (R02946, EC 1.1.1.4). Catalysed by (R,R)-butanediol dehydrogenase / meso-butanediol dehydrogenase / diacetyl reductase: LM596_05030.
  Prunasin <=> Amygdalin. Prunasin + D-Glucose <=> Amygdalin + H2O (R02985, EC 3.2.1.21). Catalysed by beta-glucosidase: bglX.
  (S,S)-Butane-2,3-diol <=> (S)-Acetoin. (S,S)-Butane-2,3-diol + NAD+ <=> (S)-Acetoin + NADH + H+ (R03707, EC 1.1.1.76). Catalysed by meso-butanediol dehydrogenase / (S,S)-butanediol dehydrogenase / diacetyl reductase: LM596_10360.
  5-Phosphoribosylamine <=> 5'-Phosphoribosylglycinamide. ATP + 5-Phosphoribosylamine + Glycine <=> ADP + Orthophosphate + 5'-Phosphoribosylglycinamide (R04144, EC 6.3.4.13). Catalysed by phosphoribosylamine---glycine ligase: purD (LM596_03760).
  5'-Phosphoribosylglycinamide <=> 5'-Phosphoribosyl-N-formylglycinamide. 10-Formyltetrahydrofolate + 5'-Phosphoribosylglycinamide <=> Tetrahydrofolate + 5'-Phosphoribosyl-N-formylglycinamide (R04325, EC 2.1.2.2). Catalysed by phosphoribosylglycinamide formyltransferase 1: purN (LM596_03750).
  5'-Phosphoribosyl-N-formylglycinamide <=> 2-(Formamido)-N1-(5'-phosphoribosyl)acetamidine. ATP + 5'-Phosphoribosyl-N-formylglycinamide + L-Glutamine + H2O <=> ADP + Orthophosphate + 2-(Formamido)-N1-(5'-phosphoribosyl)acetamidine + L-Glutamate (R04463, EC 6.3.5.3). Catalysed by phosphoribosylformylglycinamidine synthase subunit PurS: purS (LM596_03725); phosphoribosylformylglycinamidine synthase subunit PurQ / glutaminase: purQ; phosphoribosylformylglycinamidine synthase subunit PurL: purL (LM596_03735).
  2-(Formamido)-N1-(5'-phosphoribosyl)acetamidine <=> Aminoimidazole ribotide. ATP + 2-(Formamido)-N1-(5'-phosphoribosyl)acetamidine <=> ADP + Orthophosphate + Aminoimidazole ribotide (R04208, EC 6.3.3.1). Catalysed by phosphoribosylformylglycinamidine cyclo-ligase: LM596_03745.
  Aminoimidazole ribotide <=> 5-Carboxyamino-1-(5-phospho-D-ribosyl)imidazole. ATP + Aminoimidazole ribotide + HCO3- <=> ADP + Orthophosphate + 5-Carboxyamino-1-(5-phospho-D-ribosyl)imidazole (R07404, EC 6.3.4.18). Catalysed by 5-(carboxyamino)imidazole ribonucleotide synthase: LM596_02060, purK (LM596_03710).
  5-Carboxyamino-1-(5-phospho-D-ribosyl)imidazole <=> 1-(5-Phospho-D-ribosyl)-5-amino-4-imidazolecarboxylate (R07405, EC 5.4.99.18). Catalysed by 5-(carboxyamino)imidazole ribonucleotide mutase: purE (LM596_03705).
  1-(5-Phospho-D-ribosyl)-5-amino-4-imidazolecarboxylate <=> 1-(5'-Phosphoribosyl)-5-amino-4-(N-succinocarboxamide)-imidazole. ATP + 1-(5-Phospho-D-ribosyl)-5-amino-4-imidazolecarboxylate + L-Aspartate <=> ADP + Orthophosphate + 1-(5'-Phosphoribosyl)-5-amino-4-(N-succinocarboxamide)-imidazole (R04591, EC 6.3.2.6). Catalysed by phosphoribosylaminoimidazole-succinocarboxamide synthase: LM596_03720.
  1-(5'-Phosphoribosyl)-5-amino-4-(N-succinocarboxamide)-imidazole <=> 1-(5'-Phosphoribosyl)-5-amino-4-imidazolecarboxamide. 1-(5'-Phosphoribosyl)-5-amino-4-(N-succinocarboxamide)-imidazole <=> Fumarate + 1-(5'-Phosphoribosyl)-5-amino-4-imidazolecarboxamide (R04559, EC 4.3.2.2). Catalysed by adenylosuccinate lyase: purB (LM596_03715).
  1-(5'-Phosphoribosyl)-5-amino-4-imidazolecarboxamide <=> 1-(5'-Phosphoribosyl)-5-formamido-4-imidazolecarboxamide. 10-Formyltetrahydrofolate + 1-(5'-Phosphoribosyl)-5-amino-4-imidazolecarboxamide <=> Tetrahydrofolate + 1-(5'-Phosphoribosyl)-5-formamido-4-imidazolecarboxamide (R04560, EC 2.1.2.3). Catalysed by phosphoribosylaminoimidazolecarboxamide formyltransferase / IMP cyclohydrolase: purH.
  N6-Acetyl-LL-2,6-diaminoheptanedioate <=> N-Acetyl-L-2-amino-6-oxopimelate. N6-Acetyl-LL-2,6-diaminoheptanedioate + 2-Oxoglutarate <=> N-Acetyl-L-2-amino-6-oxopimelate + L-Glutamate (R04467, EC 2.6.1.-). Catalysed by aminotransferase: LM596_02540, LM596_04510, LM596_08370, LM596_08380, LM596_09385.
  2-Octaprenyl-6-methoxy-1,4-benzoquinone <=> 2-Octaprenyl-3-methyl-6-methoxy-1,4-benzoquinone. 2-Octaprenyl-6-methoxy-1,4-benzoquinone + S-Adenosyl-L-methionine <=> 2-Octaprenyl-3-methyl-6-methoxy-1,4-benzoquinone + S-Adenosyl-L-homocysteine (R04990). Catalysed by demethylmenaquinone methyltransferase / 2-methoxy-6-polyprenyl-1,4-benzoquinol methylase: LM596_10750.
  meso-2,3-Butanediol <=> (S)-Acetoin. meso-2,3-Butanediol + NAD+ <=> (S)-Acetoin + NADH + H+ (R10504, EC 1.1.1.-). Catalysed by (R,R)-butanediol dehydrogenase / meso-butanediol dehydrogenase / diacetyl reductase: LM596_05030.
  meso-2,3-Butanediol <=> (R)-Acetoin. meso-2,3-Butanediol + NAD+ <=> (R)-Acetoin + NADH + H+ (R10505, EC 1.1.1.-). Catalysed by meso-butanediol dehydrogenase / (S,S)-butanediol dehydrogenase / diacetyl reductase: LM596_10360.
  Links Sinigrin and Sinigrin-6-phosphate. Sinigrin + Protein N(pi)-phospho-L-histidine <=> Sinigrin-6-phosphate + Protein histidine (R13791, EC 2.7.1.-). Catalysed by beta-glucoside PTS system EIICBA component: LM596_09670.
  UDP-glucose <=> D-Glucose 1-phosphate. UTP + D-Glucose 1-phosphate <=> Diphosphate + UDP-glucose (R00289, EC 2.7.7.9). Catalysed by UTP--glucose-1-phosphate uridylyltransferase: galU (LM596_09195).
  Sucrose <=> D-Fructose. Sucrose + H2O <=> D-Fructose + D-Glucose (R00801, EC 3.2.1.26). Catalysed by beta-fructofuranosidase: LM596_01360.
  Enzyme N6-(dihydrolipoyl)lysine + NAD+ <=> Enzyme N6-(lipoyl)lysine + NADH + H+ (R07618, EC 1.8.1.4). Catalysed by dihydrolipoyl dehydrogenase: lpdA.
  Sinigrin-6-phosphate + H2O <=> Allyl isothiocyanate + Sulfate + D-Glucose 6-phosphate (R13792, EC 3.2.1.86). Catalysed by 6-phospho-beta-glucosidase: LM596_00880, LM596_01330, LM596_01445, LM596_04385, LM596_09660, ascB (LM596_09665).

Other genes on the map:
  plsX (LM596_07775): phosphate acyltransferase PlsX [K03621; EC 2.3.1.274]

The pathway described above: Biosynthesis of secondary metabolites - Liquorilactobacillus mali
KEGG pathway lmal01110

Modules complete in this genome:
  Cysteine biosynthesis, serine => cysteine (M00021)
  Histidine biosynthesis, PRPP => histidine (M00026)
  Threonine biosynthesis, aspartate => homoserine => threonine (M00018)
  Leucine biosynthesis, 2-oxoisovalerate => 2-oxoisocaproate (M00432)
  dTDP-L-Rha biosynthesis, Glc-1P => dTDP-L-Rha (M00793)
